Path2Models BMID000000141036: Butirosin and neomycin biosynthesis
Organism: Nocardia cyriacigeorgica (strain GUH-2)
3 reactions and 4 genes.
The model assigns no subsystems; reactions are grouped by the KEGG pathway of their KEGG reaction, so a group may be only a fragment of its pathway. Arrows are two-way because the pipeline did not curate directions.

reaction | equation | compartment | EC | gene rule | PMID
MNXR2720_i: ATP:D-glucose 6-phosphotransferase | H(+) + beta-D-glucose 6-phosphate(2-) + ADP ⇌ ATP + D-glucopyranose | intracellular | 2.7.1.1, 2.7.1.2 | NOCYR_1829 or NOCYR_4994 | -
MNXR55424_i: FMNH2:NADP+ oxidoreductase | 2 H(+) + flavin mononucleotide + NADPH ⇌ FMNH2 + NADP(+) | intracellular | 1.5.1.-, 1.5.1.29, 1.5.1.38, 1.5.1.39 | NOCYR_3824 or NOCYR_5294 | -
MNXR55427_i: FMNH2:NAD+ oxidoreductase | 2 H(+) + NADH(2-) + flavin mononucleotide ⇌ FMNH2 + NAD(+) | intracellular | 1.5.1.-, 1.5.1.29, 1.5.1.39, 1.5.1.41, 1.5.1.42 | NOCYR_3824 or NOCYR_5294 | -

Genes: NOCYR_1829, NOCYR_4994, NOCYR_3824, NOCYR_5294